Biosynthesis of ansamycins in Sinorhizobium meliloti (strain BL225C)
Subsystem of Path2Models BMID000000142230, a genome-scale metabolic model of Sinorhizobium meliloti (strain BL225C). It holds 1 reaction and 5 genes.
The model assigns no subsystems; reactions are grouped by the KEGG pathway of their KEGG reaction, so a group may be only a fragment of its pathway. Arrows are two-way because the pipeline did not curate directions.

- sedoheptulose 7-phosphate(2-) + 1-deoxy-1-imino-D-erythrose 4-phosphate <=> 3-amino-3-deoxy-D-fructose 6-phosphate + D-ribose 5-phosphate in the intracellular. sedoheptulose-7-phosphate:D-glyceraldehyde-3-phosphate glycolaldehydetransferase (EC 2.2.1.-, 2.2.1.1), encoded by SinmeB_1446 or SinmeB_1447 or SinmeB_2400 or SinmeB_2594 or SinmeB_4469.

Genes: SinmeB_1446, SinmeB_1447, SinmeB_2400, SinmeB_2594, SinmeB_4469